AGORA2 Staphylococcus aureus M0571: genome-scale metabolic model of Staphylococcus aureus M0571 (version 2.01)
AGORA2 reconstructs the metabolism of human-associated microbes: drafts from KBase/ModelSEED refined with the DEMETER pipeline (Heinken et al. 2023, PMID 36658342).

The model has 1405 reactions, 1169 metabolites and 826 genes. Metabolites by compartment: cytosol 1003, extracellular space 166.

Subsystems (reactions, genes):
- Transport, extracellular: 190, 146
- Exchange/demand reaction: 183, 114
- Glycerophospholipid metabolism: 160, 22
- Fatty acid synthesis: 124, 11
- Cell wall biosynthesis: 74, 32
- Nucleotide interconversion: 67, 30
- Valine, leucine, and isoleucine metabolism: 33, 26
- Glycolysis/gluconeogenesis: 33, 33
- Ubiquinone and other terpenoid-quinone biosynthesis: 24, 12
- Arginine and proline metabolism: 24, 25
- Folate metabolism: 24, 18
- Pyrimidine synthesis: 23, 14
- Pyruvate metabolism: 22, 26
- Glycine, serine, alanine, and threonine metabolism: 22, 23
- Citric acid cycle: 21, 21
- Pentose phosphate pathway: 20, 19
- Methionine and cysteine metabolism: 19, 20
- Peptide metabolism: 18, 3
- Histidine metabolism: 17, 16
- Vitamin B2 metabolism: 14, 13
- Aminosugar metabolism: 13, 16
- Reactions with no subsystem: 13, 19
- Thiamine metabolism: 12, 9
- Vitamin B12 metabolism: 11, 3
- CoA synthesis: 11, 10
- Purine synthesis: 11, 12
- Phenylalanine metabolism: 11, 11
- Purine catabolism: 10, 9
- Heme synthesis: 10, 10
- Pyrimidine catabolism: 10, 4
- NAD metabolism: 10, 8
- Galactose metabolism: 9, 6
- Tryptophan metabolism: 9, 14
- Fatty acid oxidation: 9, 8
- Lysine metabolism: 8, 8
- Alanine and aspartate metabolism: 8, 8
- Terpenoid backbone biosynthesis: 8, 5
- Drug metabolism: 7, 5
- Glutamate metabolism: 7, 8
- Glyoxylate and dicarboxylate metabolism: 7, 9
- Glutathione metabolism: 6, 4
- Urea cycle: 6, 7
- Cholesterol metabolism: 6, 5
- Fructose and mannose metabolism: 6, 6
- Propanoate metabolism: 5, 7
- Butanoate metabolism: 5, 5
- Squalene and cholesterol synthesis: 5, 5
- Starch and sucrose metabolism: 5, 3
- Unassigned: 5, 4
- Beta-alanine metabolism: 4, 3
- Nucleotide salvage pathway: 4, 4
- Biotin metabolism: 4, 5
- Pentose and glucuronate interconversions: 3, 3
- Naphthalene degradation: 3, 1
- Inositol phosphate metabolism: 3, 1
- Tyrosine metabolism: 3, 4
- ROS detoxification: 3, 8
- Polycyclic aromatic hydrocarbon degradation: 2, 1
- Vitamin B6 metabolism: 2, 3
- Aminobenzoate degradation: 2, 2
- Methane metabolism: 2, 2
- Oxidative phosphorylation: 2, 5
- tRNA Charging: 2, 2
- Nitrogen metabolism: 2, 1
- Sulfur metabolism: 2, 4
- Benzoate degradation: 1, 1
- Tetrahydrobiopterin metabolism: 1, 1
- Miscellaneous: 1, 0
- Selenoamino acid metabolism: 1, 1
- Biosynthesis of siderophore group nonribosomal peptides: 1, 1
- Lipoate metabolism: 1, 2
- Others: 1, 1